One subsystem of AGORA2 Cutibacterium acnes 6609, a genome-scale metabolic model of Cutibacterium acnes 6609, version 2.01: 160 reactions and 64 genes (part 2 of 2).

87. CDP-diacylglycerol synthetase (n-C12:0), EC 2.7.7.41
   CTP + H+ + 1,2-didodecanoyl-sn-glycerol 3-phosphate => CDP-1,2-didodecanoylglycerol + Diphosphate  (cytosol)
   Genes: TIB1ST10_RS07690 or WP_002516978.1

88. 1-tetradecanoyl-sn-glycerol 3-phosphate O-acyltransferase (n-C14:0), EC 2.3.1.51
   1-tetradecanoyl-sn-glycerol 3-phosphate + Myristoyl-ACP (n-C14:0ACP) => acyl carrier protein + 1,2-ditetradecanoyl-sn-glycerol 3-phosphate  (cytosol)
   Genes: WP_002530950.1 or WP_002516470.1 or TIB1ST10_RS03710 or TIB1ST10_RS06885 or WP_002515343.1 or WP_002517791.1 or TIB1ST10_RS11335

89. 1-tetradec-7-enoyl-sn-glycerol 3-phosphate O-acyltransferase (n-C14:1), EC 2.3.1.51
   1-tetradec-7-enoyl-sn-glycerol 3-phosphate + cis-tetradec-7-enoyl-[acyl-carrier protein] (n-C14:1) => acyl carrier protein + 1,2-ditetradec-7-enoyl-sn-glycerol 3-phosphate  (cytosol)
   Genes: WP_002530950.1 or WP_002516470.1 or TIB1ST10_RS03710 or TIB1ST10_RS11335 or WP_002517791.1 or WP_002515343.1 or TIB1ST10_RS06885

90. CDP-diacylglycerol synthetase (n-C14:1), EC 2.7.7.41
   CTP + H+ + 1,2-ditetradec-7-enoyl-sn-glycerol 3-phosphate => CDP-1,2-ditetradec-7-enoylglycerol + Diphosphate  (cytosol)
   Genes: WP_002516978.1 or TIB1ST10_RS07690

91. 1-hexadecanoyl-sn-glycerol 3-phosphate O-acyltransferase (n-C16:0), EC 2.3.1.51
   1-hexadecanoyl-sn-glycerol 3-phosphate + Palmitoyl-ACP (n-C16:0ACP) => acyl carrier protein + 1,2-dihexadecanoyl-sn-glycerol 3-phosphate  (cytosol)
   Genes: TIB1ST10_RS11335 or WP_002515343.1 or TIB1ST10_RS06885 or WP_002517791.1 or TIB1ST10_RS03710 or WP_002516470.1 or WP_002530950.1

92. 1-hexadec-7-enoyl-sn-glycerol 3-phosphate O-acyltransferase (n-C16:1), EC 2.3.1.51
   1-hexadec-9-enoyl-sn-glycerol 3-phosphate + cis-hexadec-9-enoyl-[acyl-carrier protein] (n-C16:1) => acyl carrier protein + 1,2-dihexadec-9-enoyl-sn-glycerol 3-phosphate  (cytosol)
   Genes: TIB1ST10_RS11335 or WP_002517791.1 or WP_002515343.1 or TIB1ST10_RS06885 or WP_002516470.1 or TIB1ST10_RS03710 or WP_002530950.1

93. CDP-diacylglycerol synthetase (n-C16:1), EC 2.7.7.41
   CTP + H+ + 1,2-dihexadec-9-enoyl-sn-glycerol 3-phosphate => CDP-1,2-dihexadec-9-enoylglycerol + Diphosphate  (cytosol)
   Genes: WP_002516978.1 or TIB1ST10_RS07690

94. 1-octadec-7-enoyl-sn-glycerol 3-phosphate O-acyltransferase (n-C18:1), EC 2.3.1.51
   1-octadec-11-enoyl-sn-glycerol 3-phosphate + cis-octadec-11-enoyl-[acyl-carrier protein] (n-C18:1) => acyl carrier protein + 1,2-dioctadec-11-enoyl-sn-glycerol 3-phosphate  (cytosol)
   Genes: WP_002516470.1 or WP_002530950.1 or TIB1ST10_RS03710 or TIB1ST10_RS11335 or WP_002515343.1 or TIB1ST10_RS06885 or WP_002517791.1

95. CDP-diacylglycerol synthetase (n-C18:1), EC 2.7.7.41
   CTP + H+ + 1,2-dioctadec-11-enoyl-sn-glycerol 3-phosphate => CDP-1,2-dioctadec-11-enoylglycerol + Diphosphate  (cytosol)
   Genes: WP_002516978.1 or TIB1ST10_RS07690

96. N-Acyl-L-amino-acid amidohydrolase
   N-Acyl-L-amino acid + H2O <=> R total + H+ + L-2-Amino acid  (cytosol)
   Genes: WP_002515125.1

97. 1,2-Diacyl-3-beta-D-galactosyl-sn-glycerol acylhydrolase
   D-Galactosyldiacylglycerol + 2 H2O <=> Galactosylglycerol + 2 R total + 2 H+  (cytosol)
   Genes: WP_002522084.1 or WP_002530746.1

98. 6-carboxyhexanoate-CoA ligase, EC 6.2.1.14
   ATP + CoA + Pimelate => AMP + Pimeloyl-CoA + Diphosphate  (cytosol)

99. diacylglycerol kinase (n-C12:0), EC 2.7.1.107
   1,2-Diacyl-sn-glycerol (didodecanoyl, n-C12:0) + ATP => ADP + H+ + 1,2-didodecanoyl-sn-glycerol 3-phosphate  (cytosol)
   Genes: WP_002522165.1 or WP_002515033.1

100. diacylglycerol kinase (n-C14:0), EC 2.7.1.107
   1,2-Diacyl-sn-glycerol (ditetradecanoyl, n-C14:0) + ATP => ADP + H+ + 1,2-ditetradecanoyl-sn-glycerol 3-phosphate  (cytosol)
   Genes: WP_002515033.1 or WP_002522165.1

101. diacylglycerol kinase (n-C14:1), EC 2.7.1.107
   1,2-Diacyl-sn-glycerol (ditetradec-7-enoyl, n-C14:1) + ATP => ADP + H+ + 1,2-ditetradec-7-enoyl-sn-glycerol 3-phosphate  (cytosol)
   Genes: WP_002522165.1 or WP_002515033.1

102. diacylglycerol kinase (n-C16:0), EC 2.7.1.107
   1,2-Diacyl-sn-glycerol (dihexadecanoyl, n-C16:0) + ATP => ADP + H+ + 1,2-dihexadecanoyl-sn-glycerol 3-phosphate  (cytosol)
   Genes: WP_002522165.1 or WP_002515033.1

103. diacylglycerol kinase (n-C16:1), EC 2.7.1.107
   1,2-Diacyl-sn-glycerol (dihexadec-9-enoyl, n-C16:1) + ATP => ADP + H+ + 1,2-dihexadec-9-enoyl-sn-glycerol 3-phosphate  (cytosol)
   Genes: WP_002515033.1 or WP_002522165.1

104. diacylglycerol kinase (n-C18:1), EC 2.7.1.107
   1,2-Diacyl-sn-glycerol (dioctadec-11-enoyl, n-C18:1) + ATP => ADP + H+ + 1,2-dioctadec-11-enoyl-sn-glycerol 3-phosphate  (cytosol)
   Genes: WP_002515033.1 or WP_002522165.1

105. Ethanolamine-Phosphate Cytidylyltransferase, EC 2.7.7.14
   (2-Aminoethyl)phosphonate + CTP + H+ => CMP-2-aminoethylphosphonate + Diphosphate  (cytosol)
   Genes: TIB1ST10_RS04260

106. Glycerophosphodiester Phosphodiesterase (Glycerophosphocholine), EC 3.1.4.2, 3.1.4.46
   sn-Glycero-3-phosphocholine + H2O => Choline + Glycerol 3-phosphate + H+  (cytosol)
   Genes: TIB1ST10_RS06180 or TIB1ST10_RS09280 or WP_002530936.1 or WP_002517875.1 or WP_009640054.1

107. Choline dehydrogenase (NADP)
   Choline + NADP+ <=> betaine aldehyde + H+ + NADPH  (cytosol)
   Genes: TIB1ST10_RS10245 or WP_002520084.1 or TIB1ST10_RS02760 or WP_014598776.1 or TIB1ST10_RS05420 or WP_002521768.1 or TIB1ST10_RS00125

108. Phosphatidylcholine:Sterol O-Acyltransferase, EC 2.3.1.43
   cholesterol + Phosphatidylcholine => lysophosphatidylcholine + cholesterol ester  (cytosol)
   Genes: WP_002525155.1 or TIB1ST10_RS09405

109. Lysolecithin 2,3-acylmutase
   2-Acyl-Sn-Glycero-3-Phosphocholine <=> lysophosphatidylcholine  (cytosol)
   Genes: TIB1ST10_RS09110 or WP_002514806.1

110. anteisopentadecanoyl-Diacylglycerol kinase, EC 2.7.1.107
   1,2-Dianteisopentadecanoyl-sn-glycerol + ATP => ADP + H+ + 1,2-dianteisopentadecanoyl-sn-glycerol 3-phosphate (12-methyl-tetradecanoyl, anteiso-C15)  (cytosol)
   Genes: WP_002515033.1 or WP_002522165.1

111. isohexadecanoyl-Diacylglycerol kinase, EC 2.7.1.107
   1,2-Diisohexadecanoyl-sn-glycerol + ATP => ADP + H+ + 1,2-diisohexadecanoyl-sn-glycerol 3-phosphate (14-methyl-pentadecanoyl, iso-C16)  (cytosol)
   Genes: WP_002515033.1 or WP_002522165.1

112. isopentadecanoyl-Diacylglycerol kinase, EC 2.7.1.107
   1,2-Diisopentadecanoyl-sn-glycerol + ATP => ADP + H+ + 1,2-diisopentadecanoyl-sn-glycerol 3-phosphate (13-methyl-tetradecanoyl, iso-C15)  (cytosol)
   Genes: WP_002515033.1 or WP_002522165.1

113. isotetradecanoyl-Diacylglycerol kinase, EC 2.7.1.107
   1,2-Diisotetradecanoyl-sn-glycerol + ATP => ADP + H+ + 1,2-diisotetradecanoyl-sn-glycerol 3-phosphate (12-methyl-tridecanoyl, iso-C14)  (cytosol)
   Genes: WP_002515033.1 or WP_002522165.1

114. Lysophospholipase L1 (2-acylglycerophosphotidate, n-C12:0), EC 3.1.1.5
   1-acyl-sn-glycerol 3-phosphate(2-) + H2O => laurate + Glycerol 3-phosphate + H+  (cytosol)
   Genes: (WP_002531119.1 or WP_002515422.1 or WP_002514573.1 or TIB1ST10_RS09925 or TIB1ST10_RS12285) or (TIB1ST10_RS07225 or TIB1ST10_RS10805)

115. Lysophospholipase L1 (2-acylglycerophosphotidate, n-C14:0), EC 3.1.1.5
   1-tetradecanoyl-sn-glycerol 3-phosphate + H2O => Glycerol 3-phosphate + H+ + tetradecanoate (n-C14:0)  (cytosol)
   Genes: (TIB1ST10_RS12285 or TIB1ST10_RS09925 or WP_002515422.1 or WP_002531119.1 or WP_002514573.1) or (TIB1ST10_RS07225 or TIB1ST10_RS10805)

116. Lysophospholipase L1 (2-acylglycerophosphotidate, n-C14:1), EC 3.1.1.5
   1-tetradec-7-enoyl-sn-glycerol 3-phosphate + H2O => Glycerol 3-phosphate + H+ + tetradecenoate (n-C14:1)  (cytosol)
   Genes: (TIB1ST10_RS12285 or WP_002514573.1 or WP_002515422.1 or WP_002531119.1 or TIB1ST10_RS09925) or (TIB1ST10_RS07225 or TIB1ST10_RS10805)

117. Lysophospholipase L1 (2-acylglycerophosphotidate, n-C16:0), EC 3.1.1.5
   1-hexadecanoyl-sn-glycerol 3-phosphate + H2O => Glycerol 3-phosphate + H+ + Hexadecanoate (n-C16:0)  (cytosol)
   Genes: (TIB1ST10_RS12285 or TIB1ST10_RS09925 or WP_002515422.1 or WP_002531119.1 or WP_002514573.1) or (TIB1ST10_RS10805 or TIB1ST10_RS07225)

118. Lysophospholipase L1 (2-acylglycerophosphotidate, n-C16:1), EC 3.1.1.5
   1-hexadec-9-enoyl-sn-glycerol 3-phosphate + H2O => Glycerol 3-phosphate + H+ + Hexadecenoate (n-C16:1)  (cytosol)
   Genes: (TIB1ST10_RS12285 or TIB1ST10_RS09925 or WP_002515422.1 or WP_002531119.1 or WP_002514573.1) or (TIB1ST10_RS07225 or TIB1ST10_RS10805)

119. Lysophospholipase L1 (2-acylglycerophosphotidate, n-C18:1), EC 3.1.1.5
   1-octadec-11-enoyl-sn-glycerol 3-phosphate + H2O => Glycerol 3-phosphate + H+ + octadecenoate (n-C18:1)  (cytosol)
   Genes: (WP_002514573.1 or WP_002531119.1 or WP_002515422.1 or TIB1ST10_RS09925 or TIB1ST10_RS12285) or (TIB1ST10_RS10805 or TIB1ST10_RS07225)

120. Lysophospholipase L1 (2-acylglycerophosphoethanolamine, n-C12:0), EC 3.1.1.5
   1-Acyl-sn-glycero-3-phosphoethanolamine (n-C12:0) + H2O => laurate + sn-Glycero-3-phosphoethanolamine + H+  (cytosol)
   Genes: (TIB1ST10_RS09925 or WP_002531119.1 or WP_002515422.1 or WP_002514573.1 or TIB1ST10_RS12285) or (TIB1ST10_RS10805 or TIB1ST10_RS07225)

121. Glycerophosphodiester phosphodiesterase (Glycerophosphoethanolamine), EC 3.1.4.46
   sn-Glycero-3-phosphoethanolamine + H2O => Ethanolamine + Glycerol 3-phosphate + H+  (cytosol)
   Genes: TIB1ST10_RS09280 or TIB1ST10_RS06180 or WP_002530936.1 or WP_002517875.1 or WP_009640054.1

122. Lysophospholipase L1 (2-acylglycerophosphoethanolamine, n-C14:0), EC 3.1.1.5
   1-Acyl-sn-glycero-3-phosphoethanolamine (n-C14:0) + H2O => sn-Glycero-3-phosphoethanolamine + H+ + tetradecanoate (n-C14:0)  (cytosol)
   Genes: (TIB1ST10_RS12285 or TIB1ST10_RS09925 or WP_002515422.1 or WP_002531119.1 or WP_002514573.1) or (TIB1ST10_RS07225 or TIB1ST10_RS10805)

123. Lysophospholipase L1 (2-acylglycerophosphoethanolamine, n-C14:1), EC 3.1.1.5
   1-Acyl-sn-glycero-3-phosphoethanolamine (n-C14:1) + H2O => sn-Glycero-3-phosphoethanolamine + H+ + tetradecenoate (n-C14:1)  (cytosol)
   Genes: (TIB1ST10_RS09925 or WP_002531119.1 or WP_002515422.1 or WP_002514573.1 or TIB1ST10_RS12285) or (TIB1ST10_RS07225 or TIB1ST10_RS10805)

124. Lysophospholipase L1 (2-acylglycerophosphoethanolamine, n-C16:0), EC 3.1.1.5
   1-Acyl-sn-glycero-3-phosphoethanolamine (n-C16:0) + H2O => sn-Glycero-3-phosphoethanolamine + H+ + Hexadecanoate (n-C16:0)  (cytosol)
   Genes: (TIB1ST10_RS12285 or WP_002514573.1 or WP_002531119.1 or WP_002515422.1 or TIB1ST10_RS09925) or (TIB1ST10_RS10805 or TIB1ST10_RS07225)

125. Lysophospholipase L1 (2-acylglycerophosphoethanolamine, n-C16:1), EC 3.1.1.5
   1-Acyl-sn-glycero-3-phosphoethanolamine (n-C16:1) + H2O => sn-Glycero-3-phosphoethanolamine + H+ + Hexadecenoate (n-C16:1)  (cytosol)
   Genes: (WP_002515422.1 or WP_002531119.1 or WP_002514573.1 or TIB1ST10_RS09925 or TIB1ST10_RS12285) or (TIB1ST10_RS07225 or TIB1ST10_RS10805)

126. Lysophospholipase L1 (2-acylglycerophosphoethanolamine, n-C18:0), EC 3.1.1.5
   1-Acyl-sn-glycero-3-phosphoethanolamine (n-C18:0) + H2O => sn-Glycero-3-phosphoethanolamine + H+ + octadecanoate (n-C18:0)  (cytosol)
   Genes: (TIB1ST10_RS12285 or WP_002514573.1 or WP_002515422.1 or WP_002531119.1 or TIB1ST10_RS09925) or (TIB1ST10_RS10805 or TIB1ST10_RS07225)

127. Lysophospholipase L1 (2-acylglycerophosphoethanolamine, n-C18:1), EC 3.1.1.5
   1-Acyl-sn-glycero-3-phosphoethanolamine (n-C18:1) + H2O => sn-Glycero-3-phosphoethanolamine + H+ + octadecenoate (n-C18:1)  (cytosol)
   Genes: (TIB1ST10_RS12285 or TIB1ST10_RS09925 or WP_002514573.1 or WP_002531119.1 or WP_002515422.1) or (TIB1ST10_RS10805 or TIB1ST10_RS07225)

128. Lysophospholipase L1 (2-acylglycerophosphoglycerol, n-C12:0), EC 3.1.1.5
   1-Acyl-sn-glycero-3-phosphoglycerol (n-C12:0) + H2O => laurate + Glycerophosphoglycerol + H+  (cytosol)
   Genes: (TIB1ST10_RS12285 or TIB1ST10_RS09925 or WP_002514573.1 or WP_002515422.1 or WP_002531119.1) or (TIB1ST10_RS07225 or TIB1ST10_RS10805)

129. Glycerophosphodiester phosphodiesterase (Glycerophosphoglycerol), EC 3.1.4.46
   Glycerophosphoglycerol + H2O => Glycerol 3-phosphate + Glycerol + H+  (cytosol)
   Genes: TIB1ST10_RS06180 or TIB1ST10_RS09280 or WP_002530936.1 or WP_002517875.1 or WP_009640054.1

130. Lysophospholipase L1 (2-acylglycerophosphoglycerol, n-C14:0), EC 3.1.1.5
   1-Acyl-sn-glycero-3-phosphoglycerol (n-C14:0) + H2O => Glycerophosphoglycerol + H+ + tetradecanoate (n-C14:0)  (cytosol)
   Genes: (TIB1ST10_RS12285 or TIB1ST10_RS09925 or WP_002514573.1 or WP_002515422.1 or WP_002531119.1) or (TIB1ST10_RS10805 or TIB1ST10_RS07225)

131. Lysophospholipase L1 (2-acylglycerophosphoglycerol, n-C14:1), EC 3.1.1.5
   1-Acyl-sn-glycero-3-phosphoglycerol (n-C14:1) + H2O => Glycerophosphoglycerol + H+ + tetradecenoate (n-C14:1)  (cytosol)
   Genes: (TIB1ST10_RS12285 or WP_002531119.1 or WP_002515422.1 or WP_002514573.1 or TIB1ST10_RS09925) or (TIB1ST10_RS07225 or TIB1ST10_RS10805)

132. Lysophospholipase L1 (2-acylglycerophosphoglycerol, n-C16:0), EC 3.1.1.5
   1-Acyl-sn-glycero-3-phosphoglycerol (n-C16:0) + H2O => Glycerophosphoglycerol + H+ + Hexadecanoate (n-C16:0)  (cytosol)
   Genes: (TIB1ST10_RS12285 or WP_002514573.1 or WP_002515422.1 or WP_002531119.1 or TIB1ST10_RS09925) or (TIB1ST10_RS07225 or TIB1ST10_RS10805)

133. Lysophospholipase L1 (2-acylglycerophosphoglycerol, n-C16:1), EC 3.1.1.5
   1-Acyl-sn-glycero-3-phosphoglycerol (n-C16:1) + H2O => Glycerophosphoglycerol + H+ + Hexadecenoate (n-C16:1)  (cytosol)
   Genes: (TIB1ST10_RS12285 or WP_002514573.1 or WP_002515422.1 or WP_002531119.1 or TIB1ST10_RS09925) or (TIB1ST10_RS10805 or TIB1ST10_RS07225)

134. Lysophospholipase L1 (2-acylglycerophosphoglycerol, n-C18:0), EC 3.1.1.5
   1-Acyl-sn-glycero-3-phosphoglycerol (n-C18:0) + H2O => Glycerophosphoglycerol + H+ + octadecanoate (n-C18:0)  (cytosol)
   Genes: (WP_002515422.1 or WP_002531119.1 or WP_002514573.1 or TIB1ST10_RS09925 or TIB1ST10_RS12285) or (TIB1ST10_RS10805 or TIB1ST10_RS07225)

135. Lysophospholipase L1 (2-acylglycerophosphoglycerol, n-C18:1), EC 3.1.1.5
   1-Acyl-sn-glycero-3-phosphoglycerol (n-C18:1) + H2O => Glycerophosphoglycerol + H+ + octadecenoate (n-C18:1)  (cytosol)
   Genes: (TIB1ST10_RS12285 or TIB1ST10_RS09925 or WP_002514573.1 or WP_002531119.1 or WP_002515422.1) or (TIB1ST10_RS07225 or TIB1ST10_RS10805)

136. Lysophospholipase L2 (2-acylglycerophosphotidate, n-C12:0), EC 3.1.1.5
   2-dodecanoyl-sn-glycerol 3-phosphate + H2O => laurate + Glycerol 3-phosphate + 2 H+  (cytosol)
   Genes: (TIB1ST10_RS09925 or WP_002531119.1 or WP_002515422.1 or WP_002514573.1 or TIB1ST10_RS12285) or (TIB1ST10_RS10805 or TIB1ST10_RS07225)

137. Lysophospholipase L2 (2-acylglycerophosphotidate, n-C14:0), EC 3.1.1.5
   2-tetradecanoyl-sn-glycerol 3-phosphate + H2O => Glycerol 3-phosphate + 2 H+ + tetradecanoate (n-C14:0)  (cytosol)
   Genes: (TIB1ST10_RS09925 or WP_002515422.1 or WP_002531119.1 or WP_002514573.1 or TIB1ST10_RS12285) or (TIB1ST10_RS07225 or TIB1ST10_RS10805)

138. Lysophospholipase L2 (2-acylglycerophosphotidate, n-C14:1), EC 3.1.1.5
   2-tetradec-7-enoyl-sn-glycerol 3-phosphate + H2O => Glycerol 3-phosphate + 2 H+ + tetradecenoate (n-C14:1)  (cytosol)
   Genes: (WP_002514573.1 or WP_002515422.1 or WP_002531119.1 or TIB1ST10_RS09925 or TIB1ST10_RS12285) or (TIB1ST10_RS10805 or TIB1ST10_RS07225)

139. Lysophospholipase L2 (2-acylglycerophosphotidate, n-C16:0), EC 3.1.1.5
   2-hexadecanoyl-sn-glycerol 3-phosphate + H2O => Glycerol 3-phosphate + 2 H+ + Hexadecanoate (n-C16:0)  (cytosol)
   Genes: (WP_002515422.1 or WP_002531119.1 or WP_002514573.1 or TIB1ST10_RS09925 or TIB1ST10_RS12285) or (TIB1ST10_RS07225 or TIB1ST10_RS10805)

140. Lysophospholipase L2 (2-acylglycerophosphotidate, n-C16:1), EC 3.1.1.5
   2-hexadec-9-enoyl-sn-glycerol 3-phosphate + H2O => Glycerol 3-phosphate + 2 H+ + Hexadecenoate (n-C16:1)  (cytosol)
   Genes: (TIB1ST10_RS09925 or WP_002531119.1 or WP_002515422.1 or WP_002514573.1 or TIB1ST10_RS12285) or (TIB1ST10_RS07225 or TIB1ST10_RS10805)

141. Lysophospholipase L2 (2-acylglycerophosphotidate, n-C18:0), EC 3.1.1.5
   2-octadecanoyl-sn-glycerol 3-phosphate + H2O => Glycerol 3-phosphate + 2 H+ + octadecanoate (n-C18:0)  (cytosol)
   Genes: (TIB1ST10_RS12285 or TIB1ST10_RS09925 or WP_002514573.1 or WP_002531119.1 or WP_002515422.1) or (TIB1ST10_RS10805 or TIB1ST10_RS07225)

142. Lysophospholipase L2 (2-acylglycerophosphotidate, n-C18:1), EC 3.1.1.5
   2-octadec-11-enoyl-sn-glycerol 3-phosphate + H2O => Glycerol 3-phosphate + 2 H+ + octadecenoate (n-C18:1)  (cytosol)
   Genes: (TIB1ST10_RS12285 or TIB1ST10_RS09925 or WP_002515422.1 or WP_002531119.1 or WP_002514573.1) or (TIB1ST10_RS07225 or TIB1ST10_RS10805)

143. Lysophospholipase L2 (2-acylglycerophosphoethanolamine, n-C12:0), EC 3.1.1.5
   2-Acyl-sn-glycero-3-phosphoethanolamine (n-C12:0) + H2O => laurate + sn-Glycero-3-phosphoethanolamine + H+  (cytosol)
   Genes: (WP_002514573.1 or WP_002515422.1 or WP_002531119.1 or TIB1ST10_RS09925 or TIB1ST10_RS12285) or (TIB1ST10_RS07225 or TIB1ST10_RS10805)

144. Lysophospholipase L2 (2-acylglycerophosphoethanolamine, n-C14:0), EC 3.1.1.5
   2-Acyl-sn-glycero-3-phosphoethanolamine (n-C14:0) + H2O => sn-Glycero-3-phosphoethanolamine + H+ + tetradecanoate (n-C14:0)  (cytosol)
   Genes: (TIB1ST10_RS09925 or WP_002514573.1 or WP_002515422.1 or WP_002531119.1 or TIB1ST10_RS12285) or (TIB1ST10_RS07225 or TIB1ST10_RS10805)

145. Lysophospholipase L2 (2-acylglycerophosphoethanolamine, n-C14:1), EC 3.1.1.5
   2-Acyl-sn-glycero-3-phosphoethanolamine (n-C14:1) + H2O => sn-Glycero-3-phosphoethanolamine + H+ + tetradecenoate (n-C14:1)  (cytosol)
   Genes: (TIB1ST10_RS12285 or WP_002514573.1 or WP_002531119.1 or WP_002515422.1 or TIB1ST10_RS09925) or (TIB1ST10_RS10805 or TIB1ST10_RS07225)

146. Lysophospholipase L2 (2-acylglycerophosphoethanolamine, n-C16:0), EC 3.1.1.5
   2-Acyl-sn-glycero-3-phosphoethanolamine (n-C16:0) + H2O => sn-Glycero-3-phosphoethanolamine + H+ + Hexadecanoate (n-C16:0)  (cytosol)
   Genes: (TIB1ST10_RS12285 or WP_002514573.1 or WP_002531119.1 or WP_002515422.1 or TIB1ST10_RS09925) or (TIB1ST10_RS10805 or TIB1ST10_RS07225)

147. Lysophospholipase L2 (2-acylglycerophosphoethanolamine, n-C16:1), EC 3.1.1.5
   2-Acyl-sn-glycero-3-phosphoethanolamine (n-C16:1) + H2O => sn-Glycero-3-phosphoethanolamine + H+ + Hexadecenoate (n-C16:1)  (cytosol)
   Genes: (TIB1ST10_RS12285 or TIB1ST10_RS09925 or WP_002514573.1 or WP_002531119.1 or WP_002515422.1) or (TIB1ST10_RS07225 or TIB1ST10_RS10805)

148. Lysophospholipase L2 (2-acylglycerophosphoethanolamine, n-C18:0), EC 3.1.1.5
   2-Acyl-sn-glycero-3-phosphoethanolamine (n-C18:0) + H2O => sn-Glycero-3-phosphoethanolamine + H+ + octadecanoate (n-C18:0)  (cytosol)
   Genes: (WP_002514573.1 or WP_002531119.1 or WP_002515422.1 or TIB1ST10_RS09925 or TIB1ST10_RS12285) or (TIB1ST10_RS10805 or TIB1ST10_RS07225)

149. Lysophospholipase L2 (2-acylglycerophosphoethanolamine, n-C18:1), EC 3.1.1.5
   2-Acyl-sn-glycero-3-phosphoethanolamine (n-C18:1) + H2O => sn-Glycero-3-phosphoethanolamine + H+ + octadecenoate (n-C18:1)  (cytosol)
   Genes: (TIB1ST10_RS12285 or WP_002515422.1 or WP_002531119.1 or WP_002514573.1 or TIB1ST10_RS09925) or (TIB1ST10_RS10805 or TIB1ST10_RS07225)

150. Lysophospholipase L2 (2-acylglycerophosphoglycerol, n-C12:0), EC 3.1.1.5
   2-Acyl-sn-glycero-3-phosphoglycerol (n-C12:0) + H2O => laurate + Glycerophosphoglycerol + H+  (cytosol)
   Genes: (TIB1ST10_RS12285 or TIB1ST10_RS09925 or WP_002531119.1 or WP_002515422.1 or WP_002514573.1) or (TIB1ST10_RS10805 or TIB1ST10_RS07225)

151. Lysophospholipase L2 (2-acylglycerophosphoglycerol, n-C14:0), EC 3.1.1.5
   2-Acyl-sn-glycero-3-phosphoglycerol (n-C14:0) + H2O => Glycerophosphoglycerol + H+ + tetradecanoate (n-C14:0)  (cytosol)
   Genes: (TIB1ST10_RS09925 or WP_002514573.1 or WP_002531119.1 or WP_002515422.1 or TIB1ST10_RS12285) or (TIB1ST10_RS10805 or TIB1ST10_RS07225)

152. Lysophospholipase L2 (2-acylglycerophosphoglycerol, n-C14:1), EC 3.1.1.5
   2-Acyl-sn-glycero-3-phosphoglycerol (n-C14:1) + H2O => Glycerophosphoglycerol + H+ + tetradecenoate (n-C14:1)  (cytosol)
   Genes: (TIB1ST10_RS12285 or WP_002531119.1 or WP_002515422.1 or WP_002514573.1 or TIB1ST10_RS09925) or (TIB1ST10_RS07225 or TIB1ST10_RS10805)

153. Lysophospholipase L2 (2-acylglycerophosphoglycerol, n-C16:0), EC 3.1.1.5
   2-Acyl-sn-glycero-3-phosphoglycerol (n-C16:0) + H2O => Glycerophosphoglycerol + H+ + Hexadecanoate (n-C16:0)  (cytosol)
   Genes: (TIB1ST10_RS12285 or WP_002531119.1 or WP_002515422.1 or WP_002514573.1 or TIB1ST10_RS09925) or (TIB1ST10_RS07225 or TIB1ST10_RS10805)

154. Lysophospholipase L2 (2-acylglycerophosphoglycerol, n-C16:1), EC 3.1.1.5
   2-Acyl-sn-glycero-3-phosphoglycerol (n-C16:1) + H2O => Glycerophosphoglycerol + H+ + Hexadecenoate (n-C16:1)  (cytosol)
   Genes: (WP_002514573.1 or WP_002515422.1 or WP_002531119.1 or TIB1ST10_RS09925 or TIB1ST10_RS12285) or (TIB1ST10_RS07225 or TIB1ST10_RS10805)

155. Lysophospholipase L2 (2-acylglycerophosphoglycerol, n-C18:0), EC 3.1.1.5
   2-Acyl-sn-glycero-3-phosphoglycerol (n-C18:0) + H2O => Glycerophosphoglycerol + H+ + octadecanoate (n-C18:0)  (cytosol)
   Genes: (TIB1ST10_RS12285 or TIB1ST10_RS09925 or WP_002531119.1 or WP_002515422.1 or WP_002514573.1) or (TIB1ST10_RS07225 or TIB1ST10_RS10805)

156. Lysophospholipase L2 (2-acylglycerophosphoglycerol, n-C18:1), EC 3.1.1.5
   2-Acyl-sn-glycero-3-phosphoglycerol (n-C18:1) + H2O => Glycerophosphoglycerol + H+ + octadecenoate (n-C18:1)  (cytosol)
   Genes: (TIB1ST10_RS09925 or WP_002514573.1 or WP_002531119.1 or WP_002515422.1 or TIB1ST10_RS12285) or (TIB1ST10_RS10805 or TIB1ST10_RS07225)

157. Phosphoethanolamine Cytidyltransferase, EC 2.7.7.14
   CTP + O-phosphonatoethanaminium(1-) + H+ => CDP-ethanolamine(1-) + Diphosphate  (cytosol)
   Genes: TIB1ST10_RS04260

158. Alkyl Acylglycerol Phosphoethanolamine Transferase
   1-alkyl 2-acylglycerol + CDP-ethanolamine(1-) + H+ => 1-alkyl 2-acylglycerol 3-phosphoethanolamine + CMP + H2O  (cytosol)
   Genes: WP_002513927.1 or TIB1ST10_RS03865

159. S-Adenosyl-L-Methionine:Ethanolamine-Phosphate N-Methyltransferase, EC 2.1.1.103
   S-Adenosyl-L-methionine + O-phosphonatoethanaminium(1-) <=> N-methylethanolaminium phosphate(1-) + S-Adenosyl-L-homocysteine + H+  (cytosol)
   Genes: WP_002517252.1

160. CTP:N-methylethanolamine-phosphate cytidylyltransferase
   N-methylethanolaminium phosphate(1-) + CTP + H+ <=> CDP-N-methylethanolamine + Diphosphate  (cytosol)
   Genes: TIB1ST10_RS01805 or WP_002521161.1

Subsystem: Glycerophospholipid metabolism